Pyruvate metabolism in Leuconostoc citreum KM20
Subsystem of EMBL GEMs Leuconostoc citreum KM20, a genome-scale metabolic model of Leuconostoc citreum KM20. It holds 8 reactions and 8 genes.
The model file names no subsystems; reactions are grouped by the subsystem or pathway that their identifiers have in BiGG, VMH, KEGG or MetaCyc, so a group may be only a fragment of its pathway.

1. Acetate kinase, EC 2.7.2.15
   Acetate + ATP ⇌ Acetyl phosphate + ADP  (cytosol)
   Genes: FGL72_RS04765 or WP_036058387.1

2. Phosphotransacetylase, EC 2.3.1.8
   Acetyl-CoA + Phosphate ⇌ Acetyl phosphate + CoA  (cytosol)
   Genes: WP_004900398.1

3. D-Lactaldehyde NAD+ oxidoreductase (glutathione-formylating)
   Reduced glutathione + D-Lactaldehyde + NAD+ ⇌ H+ + (R)-S-Lactoylglutathione + NADH  (cytosol)

4. D-lactate dehydrogenase, EC 1.1.1.28
   D-Lactate + NAD+ ⇌ H+ + NADH + Pyruvate  (cytosol)
   Genes: WP_004902775.1 or WP_004903761.1 or FGL72_RS06465

5. Acetaldehyde dehydrogenase (acetylating), EC 1.2.1.10
   Acetaldehyde + CoA + NAD+ ⇌ Acetyl-CoA + H+ + NADH  (cytosol)
   Genes: WP_004908583.1

6. Acetaldehyde dehydrogenase
   Acetyl-CoA + 2 H+ + 2 NADH → CoA + Ethanol + 2 NAD+  (cytosol)
   Genes: WP_004908583.1

7. Alcohol dehydrogenase (ethanol), EC 1.1.1.71
   Ethanol + NAD+ ⇌ Acetaldehyde + H+ + NADH  (cytosol)
   Genes: WP_004908583.1 or WP_012305024.1

8. Alcohol dehydrogenase  reverse rxn  acetaldehyde   ethanol, EC 1.1.1.71
   Acetaldehyde + H+ + NADH → Ethanol + NAD+  (cytosol)
   Genes: WP_012305024.1

Genes: WP_004908583.1, FGL72_RS04765, WP_036058387.1, WP_012305024.1, WP_004902775.1, WP_004903761.1, FGL72_RS06465, WP_004900398.1